Cardiolipin Biosynthesis CL(i-16:0/a-17:0/i-17:0/24:0) (PW578757)

Organism: Bos taurus
Category: Metabolic
Propagated by homology from PW375086

Description
Cardiolipin (CL) is an important component of the inner mitochondrial membrane where it constitutes about 20% of the total lipid composition. It is essential for the optimal function of numerous enzymes that are involved in mitochondrial energy metabolism (Wikipedia). Cardiolipin biosynthesis occurs mainly in the mitochondria, but there also exists an alternative synthesis route for CDP-diacylglycerol that takes place in the endoplasmic reticulum. This second route may supplement this pathway. All membrane-localized enzymes are coloured dark green in the image. First, dihydroxyacetone phosphate (or glycerone phosphate) from glycolysis is used by the cytosolic enzyme glycerol-3-phosphate dehydrogenase [NAD(+)] to synthesize sn-glycerol 3-phosphate. Second, the mitochondrial outer membrane enzyme glycerol-3-phosphate acyltransferase esterifies an acyl-group to the sn-1 position of sn-glycerol 3-phosphate to form 1-acyl-sn-glycerol 3-phosphate (lysophosphatidic acid or LPA). Third, the enzyme 1-acyl-sn-glycerol-3-phosphate acyltransferase converts LPA into phosphatidic acid (PA or 1,2-diacyl-sn-glycerol 3-phosphate) by esterifying an acyl-group to the sn-2 position of the glycerol backbone. PA is then transferred to the inner mitochondrial membrane to continue cardiolipin synthesis. Fourth, magnesium-dependent phosphatidate cytidylyltransferase catalyzes the conversion of PA into CDP-diacylglycerol. Fifth, CDP-diacylglycerol--glycerol-3-phosphate 3-phosphatidyltransferase synthesizes phosphatidylglycerophosphate (PGP). Sixth, phosphatidylglycerophosphatase and protein-tyrosine phosphatase dephosphorylates PGP to form phosphatidylglycerol (PG). Last, cardiolipin synthase catalyzes the synthesis of cardiolipin by transferring a phosphatidyl group from a second CDP-diacylglycerol to PG. It requires a divalent metal cation cofactor.

Proteins
Glycerol-3-phosphate dehydrogenase [NAD(+)], cytoplasmic (GPD1, Q5EA88); Glycerol-3-phosphate dehydrogenase [NAD(+)], cytoplasmic (GPD1, Q2HJE6); Phosphatidate cytidylyltransferase 2 (CDS2, A0JNC1); CDP-diacylglycerol--glycerol-3-phosphate 3-phosphatidyltransferase, mitochondrial (PGS1, Q2KJ28); Glycerol-3-phosphate acyltransferase; 1-Acyl-sn-glycerol-3-phosphate acyltransferase epsilon; Phosphatidylglycerophosphatase and protein-tyrosine phosphatase 1; Cardiolipin synthase

Genes in the diagram
GPAM, AGPAT4, PTPMT1, CRLS1

Metabolites
Anteisoheptadecanoyl-CoA; CDP-DG(i-16:0/a-17:0); Coenzyme A; Cytidine monophosphate; Cytidine triphosphate; Dihydroxyacetone phosphate; Glycerol 3-phosphate; Hydrogen Ion; Isohexadecanoyl-CoA; NAD; NADH; PG(16:0/16:0); Phosphate; Pyrophosphate; Water

Reactions among these elements
1. Dihydroxyacetone phosphate + NADH => Glycerol 3-phosphate + NAD; enzyme: Glycerol-3-phosphate dehydrogenase [NAD(+)], cytoplasmic (GPD1)